CoA synthesis in Streptococcus pneumoniae OXC141
Subsystem of AGORA2 Streptococcus pneumoniae OXC141, a genome-scale metabolic model of Streptococcus pneumoniae OXC141, version 2.01. It holds 9 reactions and 8 genes.

1. acyl-carrier protein synthase, EC 2.7.8.7
   apoprotein + CoA -> acyl carrier protein + H+ + adenosine 3,5-bismonophosphate(4-)  (cytosol)
   Genes: SPNOXC_RS08080

2. 2 dehydropantoate 2 reductase, EC 1.1.1.169
   2-Dehydropantoate + H+ + NADPH <-> NADP+ + (R)-Pantoate  (cytosol)
   Genes: SPNOXC_RS02330

3. Pantothenate Kinase, EC 2.7.1.33
   ATP + (R)-Pantothenate -> D-4-Phosphopantothenate + ADP + H+  (cytosol)
   Genes: 869215.3.865_7.peg

4. Phosphopantothenate-Cysteine Ligase, EC 6.3.2.-, 6.3.2.5
   D-4-Phosphopantothenate + ATP + L-cysteine -> N-((R)-4-Phosphopantothenoyl)-L-cysteine + AMP + H+ + Diphosphate  (cytosol)
   Genes: SPNOXC_RS05935

5. Phosphopantothenoylcysteine Decarboxylase, EC 4.1.1.36
   N-((R)-4-Phosphopantothenoyl)-L-cysteine + H+ -> CO2 + Pantetheine 4-phosphate  (cytosol)
   Genes: 869215.3.1278.peg

6. Phosphopantetheine Adenylyltransferase (Ec 2.7.7.3)
   ATP + H+ + Pantetheine 4-phosphate -> Dephospho-CoA + Diphosphate  (cytosol)
   Genes: 869215.3.2011_15.peg

7. Dephospho Coenzyme A Kinase, EC 2.7.1.24
   ATP + Dephospho-CoA -> ADP + CoA + H+  (cytosol)
   Genes: 869215.3.1012_12.peg

8. ATP:Pantothenate 4-Phosphotransferase, EC 2.7.1.33
   ATP + pantetheine <-> ADP + H+ + Pantetheine 4-phosphate  (cytosol)
   Genes: 869215.3.865_7.peg

9. (R)-4-Phosphopantothenate:L-Cysteine Ligase Ec:6.3.2.5
   D-4-Phosphopantothenate + CTP + L-cysteine -> N-((R)-4-Phosphopantothenoyl)-L-cysteine + CMP + H+ + Diphosphate  (cytosol)
   Genes: 869215.3.1277.peg

Genes: SPNOXC_RS08080, 869215.3.1012_12.peg, SPNOXC_RS02330, 869215.3.865_7.peg, 869215.3.1278.peg, SPNOXC_RS05935, 869215.3.2011_15.peg, 869215.3.1277.peg